ecModel (SysBioChalmers/EnzymeConstrained_humanModels): Exchange/demand reactions (part 2 of 5)
Organism: Homo sapiens
1406 reactions and 9 genes.

266. EX_7dhchol(e)
   7-Dehydrocholic acid; 7-Oxodeoxycholic acid; 7oxo-3alpha,12alpha-Dihydroxy-5beta-cholan-24-oic acid [extracellular] => 7-Dehydrocholic acid; 7-Oxodeoxycholic acid; 7oxo-3alpha,12alpha-Dihydroxy-5beta-cholan-24-oic acid [boundary]

267. DM_ca24g(c)
   Cholic acid-24glucuronide, CA-24G [cytosol] => Cholic acid-24glucuronide, CA-24G [boundary] Closed in the default model.

268. EX_ca24g(e) (reversible)
   Cholic acid-24glucuronide, CA-24G [boundary] => Cholic acid-24glucuronide, CA-24G [extracellular]

269. EX_ca24g(e)
   Cholic acid-24glucuronide, CA-24G [extracellular] => Cholic acid-24glucuronide, CA-24G [boundary]

270. DM_ca3s(c)
   Cholic acid 3-sulfate [cytosol] => Cholic acid 3-sulfate [boundary] Closed in the default model.

271. EX_ca3s(e) (reversible)
   Cholic acid 3-sulfate [boundary] => Cholic acid 3-sulfate [extracellular]

272. EX_ca3s(e)
   Cholic acid 3-sulfate [extracellular] => Cholic acid 3-sulfate [boundary]

273. DM_cdca24g(c)
   Chenodeoxycholic acid-24glucuronide, CDCA-24G [cytosol] => Chenodeoxycholic acid-24glucuronide, CDCA-24G [boundary] Closed in the default model.

274. EX_cdca24g(e) (reversible)
   Chenodeoxycholic acid-24glucuronide, CDCA-24G [boundary] => Chenodeoxycholic acid-24glucuronide, CDCA-24G [extracellular]

275. EX_cdca24g(e)
   Chenodeoxycholic acid-24glucuronide, CDCA-24G [extracellular] => Chenodeoxycholic acid-24glucuronide, CDCA-24G [boundary]

276. DM_cdca3g(c)
   Chenodeoxycholic acid-3glucuronide, CDCA-3G [cytosol] => Chenodeoxycholic acid-3glucuronide, CDCA-3G [boundary] Closed in the default model.

277. EX_cdca3g(e) (reversible)
   Chenodeoxycholic acid-3glucuronide, CDCA-3G [boundary] => Chenodeoxycholic acid-3glucuronide, CDCA-3G [extracellular]

278. EX_cdca3g(e)
   Chenodeoxycholic acid-3glucuronide, CDCA-3G [extracellular] => Chenodeoxycholic acid-3glucuronide, CDCA-3G [boundary]

279. DM_coprost(c)
   Coprostanol [cytosol] => Coprostanol [boundary] Closed in the default model.

280. EX_coprost(e) (reversible)
   Coprostanol [boundary] => Coprostanol [extracellular]

281. EX_coprost(e)
   Coprostanol [extracellular] => Coprostanol [boundary]

282. DM_dca24g(c)
   Deoxycholic acid-24glucuronide, CDA-24G [cytosol] => Deoxycholic acid-24glucuronide, CDA-24G [boundary] Closed in the default model.

283. EX_dca24g(e) (reversible)
   Deoxycholic acid-24glucuronide, CDA-24G [boundary] => Deoxycholic acid-24glucuronide, CDA-24G [extracellular]

284. EX_dca24g(e)
   Deoxycholic acid-24glucuronide, CDA-24G [extracellular] => Deoxycholic acid-24glucuronide, CDA-24G [boundary]

285. DM_dca3g(c)
   Deoxycholic acid-3glucuronide, CDA-3G [cytosol] => Deoxycholic acid-3glucuronide, CDA-3G [boundary] Closed in the default model.

286. EX_dca3g(e) (reversible)
   Deoxycholic acid-3glucuronide, CDA-3G [boundary] => Deoxycholic acid-3glucuronide, CDA-3G [extracellular]

287. EX_dca3g(e)
   Deoxycholic acid-3glucuronide, CDA-3G [extracellular] => Deoxycholic acid-3glucuronide, CDA-3G [boundary]

288. DM_dca3s(c)
   Deoxycholic acid 3-sulfate [cytosol] => Deoxycholic acid 3-sulfate [boundary] Closed in the default model.

289. EX_dca3s(e) (reversible)
   Deoxycholic acid 3-sulfate [boundary] => Deoxycholic acid 3-sulfate [extracellular]

290. EX_dca3s(e)
   Deoxycholic acid 3-sulfate [extracellular] => Deoxycholic acid 3-sulfate [boundary]

291. DM_gca3s(c)
   Glycocholic acid 3-sulfate [cytosol] => Glycocholic acid 3-sulfate [boundary] Closed in the default model.

292. EX_gca3s(e) (reversible)
   Glycocholic acid 3-sulfate [boundary] => Glycocholic acid 3-sulfate [extracellular]

293. EX_gca3s(e)
   Glycocholic acid 3-sulfate [extracellular] => Glycocholic acid 3-sulfate [boundary]

294. DM_gcdca3s(c)
   Glycochenodeoxycholic acid 3-sulfate [cytosol] => Glycochenodeoxycholic acid 3-sulfate [boundary] Closed in the default model.

295. EX_gcdca3s(e) (reversible)
   Glycochenodeoxycholic acid 3-sulfate [boundary] => Glycochenodeoxycholic acid 3-sulfate [extracellular]

296. EX_gcdca3s(e)
   Glycochenodeoxycholic acid 3-sulfate [extracellular] => Glycochenodeoxycholic acid 3-sulfate [boundary]

297. DM_gdca3s(c)
   Glycodeoxycholic acid 3-sulfate [cytosol] => Glycodeoxycholic acid 3-sulfate [boundary] Closed in the default model.

298. EX_gdca3s(e) (reversible)
   Glycodeoxycholic acid 3-sulfate [boundary] => Glycodeoxycholic acid 3-sulfate [extracellular]

299. EX_gdca3s(e)
   Glycodeoxycholic acid 3-sulfate [extracellular] => Glycodeoxycholic acid 3-sulfate [boundary]

300. DM_gudca3s(c)
   Glycoursodeoxycholic acid 3-sulfate [cytosol] => Glycoursodeoxycholic acid 3-sulfate [boundary] Closed in the default model.

301. EX_gudca3s(e) (reversible)
   Glycoursodeoxycholic acid 3-sulfate [boundary] => Glycoursodeoxycholic acid 3-sulfate [extracellular]

302. EX_gudca3s(e)
   Glycoursodeoxycholic acid 3-sulfate [extracellular] => Glycoursodeoxycholic acid 3-sulfate [boundary]

303. DM_hca24g(c)
   Hyocholic acid-24glucuronide, HCA-24G [cytosol] => Hyocholic acid-24glucuronide, HCA-24G [boundary] Closed in the default model.

304. EX_hca24g(e) (reversible)
   Hyocholic acid-24glucuronide, HCA-24G [boundary] => Hyocholic acid-24glucuronide, HCA-24G [extracellular]

305. EX_hca24g(e)
   Hyocholic acid-24glucuronide, HCA-24G [extracellular] => Hyocholic acid-24glucuronide, HCA-24G [boundary]

306. DM_hca6g(c)
   Hyocholic acid-6glucuronide, HCA-6G [cytosol] => Hyocholic acid-6glucuronide, HCA-6G [boundary] Closed in the default model.

307. EX_hca6g(e) (reversible)
   Hyocholic acid-6glucuronide, HCA-6G [boundary] => Hyocholic acid-6glucuronide, HCA-6G [extracellular]

308. EX_hca6g(e)
   Hyocholic acid-6glucuronide, HCA-6G [extracellular] => Hyocholic acid-6glucuronide, HCA-6G [boundary]

309. DM_hdca24g(c)
   Hyodeoxycholic acid-24glucuronide, HDCA-24G [cytosol] => Hyodeoxycholic acid-24glucuronide, HDCA-24G [boundary] Closed in the default model.

310. EX_hdca24g(e) (reversible)
   Hyodeoxycholic acid-24glucuronide, HDCA-24G [boundary] => Hyodeoxycholic acid-24glucuronide, HDCA-24G [extracellular]

311. EX_hdca24g(e)
   Hyodeoxycholic acid-24glucuronide, HDCA-24G [extracellular] => Hyodeoxycholic acid-24glucuronide, HDCA-24G [boundary]

312. DM_hdca6g(c)
   Hyodeoxycholic acid-6glucuronide, HDCA-6G [cytosol] => Hyodeoxycholic acid-6glucuronide, HDCA-6G [boundary] Closed in the default model.

313. EX_hdca6g(e) (reversible)
   Hyodeoxycholic acid-6glucuronide, HDCA-6G [boundary] => Hyodeoxycholic acid-6glucuronide, HDCA-6G [extracellular]

314. EX_hdca6g(e)
   Hyodeoxycholic acid-6glucuronide, HDCA-6G [extracellular] => Hyodeoxycholic acid-6glucuronide, HDCA-6G [boundary]

315. DM_hyochol(c)
   Hyocholic acid; gamma-Muricholate [cytosol] => Hyocholic acid; gamma-Muricholate [boundary] Closed in the default model.

316. EX_hyochol(e) (reversible)
   Hyocholic acid; gamma-Muricholate [boundary] => Hyocholic acid; gamma-Muricholate [extracellular]

317. EX_hyochol(e)
   Hyocholic acid; gamma-Muricholate [extracellular] => Hyocholic acid; gamma-Muricholate [boundary]

318. DM_icdchol(c)
   Isochenodeoxycholic acid; 3beta,7alpha-Dihydroxy-5beta-cholanic acid [cytosol] => Isochenodeoxycholic acid; 3beta,7alpha-Dihydroxy-5beta-cholanic acid [boundary] Closed in the default model.

319. EX_icdchol(e) (reversible)
   Isochenodeoxycholic acid; 3beta,7alpha-Dihydroxy-5beta-cholanic acid [boundary] => Isochenodeoxycholic acid; 3beta,7alpha-Dihydroxy-5beta-cholanic acid [extracellular]

320. EX_icdchol(e)
   Isochenodeoxycholic acid; 3beta,7alpha-Dihydroxy-5beta-cholanic acid [extracellular] => Isochenodeoxycholic acid; 3beta,7alpha-Dihydroxy-5beta-cholanic acid [boundary]

321. DM_isochol(c)
   Isochenodeoxycholic acid; 3beta,7alpha,12alpha-Trihydroxy-5beta-cholanic acid [cytosol] => Isochenodeoxycholic acid; 3beta,7alpha,12alpha-Trihydroxy-5beta-cholanic acid [boundary] Closed in the default model.

322. EX_isochol(e) (reversible)
   Isochenodeoxycholic acid; 3beta,7alpha,12alpha-Trihydroxy-5beta-cholanic acid [boundary] => Isochenodeoxycholic acid; 3beta,7alpha,12alpha-Trihydroxy-5beta-cholanic acid [extracellular]

323. EX_isochol(e)
   Isochenodeoxycholic acid; 3beta,7alpha,12alpha-Trihydroxy-5beta-cholanic acid [extracellular] => Isochenodeoxycholic acid; 3beta,7alpha,12alpha-Trihydroxy-5beta-cholanic acid [boundary]

324. DM_lca24g(c)
   Lithocholic acid-24glucuronide, CDCA-24G [cytosol] => Lithocholic acid-24glucuronide, CDCA-24G [boundary] Closed in the default model.

325. EX_lca24g(e) (reversible)
   Lithocholic acid-24glucuronide, CDCA-24G [boundary] => Lithocholic acid-24glucuronide, CDCA-24G [extracellular]

326. EX_lca24g(e)
   Lithocholic acid-24glucuronide, CDCA-24G [extracellular] => Lithocholic acid-24glucuronide, CDCA-24G [boundary]

327. DM_lca3g(c)
   Lithocholic acid-3glucuronide, CDCA-3G [cytosol] => Lithocholic acid-3glucuronide, CDCA-3G [boundary] Closed in the default model.

328. EX_lca3g(e) (reversible)
   Lithocholic acid-3glucuronide, CDCA-3G [boundary] => Lithocholic acid-3glucuronide, CDCA-3G [extracellular]

329. EX_lca3g(e)
   Lithocholic acid-3glucuronide, CDCA-3G [extracellular] => Lithocholic acid-3glucuronide, CDCA-3G [boundary]

330. DM_lca3s(c)
   Lithocholic acid 3-sulfate [cytosol] => Lithocholic acid 3-sulfate [boundary] Closed in the default model.

331. EX_lca3s(e) (reversible)
   Lithocholic acid 3-sulfate [boundary] => Lithocholic acid 3-sulfate [extracellular]

332. EX_lca3s(e)
   Lithocholic acid 3-sulfate [extracellular] => Lithocholic acid 3-sulfate [boundary]

333. DM_tca3s(c)
   Taurocholic acid 3-sulfate [cytosol] => Taurocholic acid 3-sulfate [boundary] Closed in the default model.

334. EX_tca3s(e) (reversible)
   Taurocholic acid 3-sulfate [boundary] => Taurocholic acid 3-sulfate [extracellular]

335. EX_tca3s(e)
   Taurocholic acid 3-sulfate [extracellular] => Taurocholic acid 3-sulfate [boundary]

336. DM_tcdca3s(c)
   Taurochenodeoxycholic acid 3-sulfate [cytosol] => Taurochenodeoxycholic acid 3-sulfate [boundary] Closed in the default model.

337. EX_tcdca3s(e) (reversible)
   Taurochenodeoxycholic acid 3-sulfate [boundary] => Taurochenodeoxycholic acid 3-sulfate [extracellular]

338. EX_tcdca3s(e)
   Taurochenodeoxycholic acid 3-sulfate [extracellular] => Taurochenodeoxycholic acid 3-sulfate [boundary]

339. DM_tdca3s(c)
   Taurodeoxycholic acid 3-sulfate [cytosol] => Taurodeoxycholic acid 3-sulfate [boundary] Closed in the default model.

340. EX_tdca3s(e) (reversible)
   Taurodeoxycholic acid 3-sulfate [boundary] => Taurodeoxycholic acid 3-sulfate [extracellular]

341. EX_tdca3s(e)
   Taurodeoxycholic acid 3-sulfate [extracellular] => Taurodeoxycholic acid 3-sulfate [boundary]

342. DM_thyochol(c)
   Taurohyocholic acid; N-(3alpha,6alpha,7alpha-Trihydroxy-5beta-cholan-24-oyl)taurine [cytosol] => Taurohyocholic acid; N-(3alpha,6alpha,7alpha-Trihydroxy-5beta-cholan-24-oyl)taurine [boundary] Closed in the default model.

343. EX_thyochol(e) (reversible)
   Taurohyocholic acid; N-(3alpha,6alpha,7alpha-Trihydroxy-5beta-cholan-24-oyl)taurine [boundary] => Taurohyocholic acid; N-(3alpha,6alpha,7alpha-Trihydroxy-5beta-cholan-24-oyl)taurine [extracellular]

344. EX_thyochol(e)
   Taurohyocholic acid; N-(3alpha,6alpha,7alpha-Trihydroxy-5beta-cholan-24-oyl)taurine [extracellular] => Taurohyocholic acid; N-(3alpha,6alpha,7alpha-Trihydroxy-5beta-cholan-24-oyl)taurine [boundary]

345. DM_tudca3s(c)
   Tauroursodeoxycholic acid 3-sulfate [cytosol] => Tauroursodeoxycholic acid 3-sulfate [boundary] Closed in the default model.

346. EX_tudca3s(e) (reversible)
   Tauroursodeoxycholic acid 3-sulfate [boundary] => Tauroursodeoxycholic acid 3-sulfate [extracellular]

347. EX_tudca3s(e)
   Tauroursodeoxycholic acid 3-sulfate [extracellular] => Tauroursodeoxycholic acid 3-sulfate [boundary]

348. DM_uchol(c)
   Ursocholic acid; 3alpha,7beta,12alpha-Trihydroxy-5beta-cholan-24-oic acid; 3alpha,7beta,12alpha-Trihydroxy-5beta-cholanic acid; 7beta-Hydroxyisocholic acid; 7-Epicholic acid [cytosol] => Ursocholic acid; 3alpha,7beta,12alpha-Trihydroxy-5beta-cholan-24-oic acid; 3alpha,7beta,12alpha-Trihydroxy-5beta-cholanic acid; 7beta-Hydroxyisocholic acid; 7-Epicholic acid [boundary] Closed in the default model.

349. EX_uchol(e) (reversible)
   Ursocholic acid; 3alpha,7beta,12alpha-Trihydroxy-5beta-cholan-24-oic acid; 3alpha,7beta,12alpha-Trihydroxy-5beta-cholanic acid; 7beta-Hydroxyisocholic acid; 7-Epicholic acid [boundary] => Ursocholic acid; 3alpha,7beta,12alpha-Trihydroxy-5beta-cholan-24-oic acid; 3alpha,7beta,12alpha-Trihydroxy-5beta-cholanic acid; 7beta-Hydroxyisocholic acid; 7-Epicholic acid [extracellular]

350. EX_uchol(e)
   Ursocholic acid; 3alpha,7beta,12alpha-Trihydroxy-5beta-cholan-24-oic acid; 3alpha,7beta,12alpha-Trihydroxy-5beta-cholanic acid; 7beta-Hydroxyisocholic acid; 7-Epicholic acid [extracellular] => Ursocholic acid; 3alpha,7beta,12alpha-Trihydroxy-5beta-cholan-24-oic acid; 3alpha,7beta,12alpha-Trihydroxy-5beta-cholanic acid; 7beta-Hydroxyisocholic acid; 7-Epicholic acid [boundary]

351. DM_udca3s(c)
   Ursodeoxycholic acid 3-sulfate [cytosol] => Ursodeoxycholic acid 3-sulfate [boundary] Closed in the default model.

352. EX_udca3s(e) (reversible)
   Ursodeoxycholic acid 3-sulfate [boundary] => Ursodeoxycholic acid 3-sulfate [extracellular]

353. EX_udca3s(e)
   Ursodeoxycholic acid 3-sulfate [extracellular] => Ursodeoxycholic acid 3-sulfate [boundary]

354. Sink his L[c]
   histidine [cytosol] => histidine [boundary] Closed in the default model.

355. (reversible)
   histidine [boundary] => histidine [extracellular]

356. HMR_9038
   histidine [extracellular] => histidine [boundary]

357. Sink ile L[c]
   isoleucine [cytosol] => isoleucine [boundary] Closed in the default model.

358. (reversible)
   isoleucine [boundary] => isoleucine [extracellular]

359. HMR_9039
   isoleucine [extracellular] => isoleucine [boundary]

360. Sink leu L[c]
   leucine [cytosol] => leucine [boundary] Closed in the default model.

361. (reversible)
   leucine [boundary] => leucine [extracellular]

362. HMR_9040
   leucine [extracellular] => leucine [boundary]

363. Sink lys L[c]
   lysine [cytosol] => lysine [boundary] Closed in the default model.

364. (reversible)
   lysine [boundary] => lysine [extracellular]

365. HMR_9041
   lysine [extracellular] => lysine [boundary]

366. Sink met L[c]
   methionine [cytosol] => methionine [boundary] Closed in the default model.

367. (reversible)
   methionine [boundary] => methionine [extracellular]

368. HMR_9042
   methionine [extracellular] => methionine [boundary]

369. Sink phe L[c]
   phenylalanine [cytosol] => phenylalanine [boundary] Closed in the default model.

370. (reversible)
   phenylalanine [boundary] => phenylalanine [extracellular]

371. HMR_9043
   phenylalanine [extracellular] => phenylalanine [boundary]

372. Sink thr L[c]
   threonine [cytosol] => threonine [boundary] Closed in the default model.

373. (reversible)
   threonine [boundary] => threonine [extracellular]

374. HMR_9044
   threonine [extracellular] => threonine [boundary]

375. Sink trp L[c]
   tryptophan [cytosol] => tryptophan [boundary] Closed in the default model.

376. (reversible)
   tryptophan [boundary] => tryptophan [extracellular]

377. HMR_9045
   tryptophan [extracellular] => tryptophan [boundary]

378. Sink val L[c]
   valine [cytosol] => valine [boundary] Closed in the default model.

379. (reversible)
   valine [boundary] => valine [extracellular]

380. HMR_9046
   valine [extracellular] => valine [boundary]

381. Sink ala L[c]
   alanine [cytosol] => alanine [boundary] Closed in the default model.

382. (reversible)
   alanine [boundary] => alanine [extracellular]

383. HMR_9061
   alanine [extracellular] => alanine [boundary]

384. Sink arg L[c]
   arginine [cytosol] => arginine [boundary] Closed in the default model.

385. (reversible)
   arginine [boundary] => arginine [extracellular]

386. HMR_9066
   arginine [extracellular] => arginine [boundary]

387. Sink asn L[c]
   asparagine [cytosol] => asparagine [boundary] Closed in the default model.

388. (reversible)
   asparagine [boundary] => asparagine [extracellular]

389. HMR_9062
   asparagine [extracellular] => asparagine [boundary]

390. Sink asp L[c]
   aspartate [cytosol] => aspartate [boundary] Closed in the default model.

391. (reversible)
   aspartate [boundary] => aspartate [extracellular]

392. HMR_9070
   aspartate [extracellular] => aspartate [boundary]

393. Sink cys L[c]
   cysteine [cytosol] => cysteine [boundary] Closed in the default model.

394. (reversible)
   cysteine [boundary] => cysteine [extracellular]

395. HMR_9065
   cysteine [extracellular] => cysteine [boundary]

396. Sink gln L[c]
   glutamine [cytosol] => glutamine [boundary] Closed in the default model.

397. (reversible)
   glutamine [boundary] => glutamine [extracellular]

398. HMR_9063
   glutamine [extracellular] => glutamine [boundary]

399. Sink glu L[c]
   glutamate [cytosol] => glutamate [boundary] Closed in the default model.

400. (reversible)
   glutamate [boundary] => glutamate [extracellular]

401. HMR_9071
   glutamate [extracellular] => glutamate [boundary]

402. Sink pro L[c]
   proline [cytosol] => proline [boundary] Closed in the default model.

403. (reversible)
   proline [boundary] => proline [extracellular]

404. HMR_9068
   proline [extracellular] => proline [boundary]

405. Sink ser L[c]
   serine [cytosol] => serine [boundary] Closed in the default model.

406. (reversible)
   serine [boundary] => serine [extracellular]

407. HMR_9069
   serine [extracellular] => serine [boundary]

408. Sink tyr L[c]
   tyrosine [cytosol] => tyrosine [boundary] Closed in the default model.

409. (reversible)
   tyrosine [boundary] => tyrosine [extracellular]

410. HMR_9064
   tyrosine [extracellular] => tyrosine [boundary]

411. Sink_gly[c]
   glycine [cytosol] => glycine [boundary] Closed in the default model.

412. (reversible)
   glycine [boundary] => glycine [extracellular]

413. HMR_9067
   glycine [extracellular] => glycine [boundary]

414. DM_CE5026[c]
   5-S-glutathionyl-L-dopa [cytosol] => 5-S-glutathionyl-L-dopa [boundary] Closed in the default model.

415. DM_4glu56dihdind[c]
   4-S-Glutathionyl-5,6-Dihydroxyindoline [cytosol] => 4-S-Glutathionyl-5,6-Dihydroxyindoline [boundary] Closed in the default model.

416. DM_CE5025[c]
   5-S-glutathionyl-dopamine [cytosol] => 5-S-glutathionyl-dopamine [boundary] Closed in the default model.

417. Exchange of 5-S-Glutathionyl-Dopamine  (reversible)
   5-S-glutathionyl-dopamine [boundary] => 5-S-glutathionyl-dopamine [extracellular]

418. Exchange of 5-S-Glutathionyl-Dopamine
   5-S-glutathionyl-dopamine [extracellular] => 5-S-glutathionyl-dopamine [boundary]

419. DM_CE4888[c]
   dopaminochrome [cytosol] => dopaminochrome [boundary] Closed in the default model.

420. DM_4abut[c]
   4-aminobutyrate [cytosol] => 4-aminobutyrate [boundary] Closed in the default model.

421. (reversible)
   4-aminobutyrate [boundary] => 4-aminobutyrate [extracellular]

422. HMR_9091
   4-aminobutyrate [extracellular] => 4-aminobutyrate [boundary]

423. DM_dopa[c]
   dopamine [cytosol] => dopamine [boundary] Closed in the default model.

424. (reversible)
   dopamine [boundary] => dopamine [extracellular]

425. HMR_9092
   dopamine [extracellular] => dopamine [boundary]

426. DM_srtn[c]
   serotonin [cytosol] => serotonin [boundary] Closed in the default model.

427. (reversible)
   serotonin [boundary] => serotonin [extracellular]

428. HMR_9412
   serotonin [extracellular] => serotonin [boundary]

429. DM_adrnl[c]
   adrenaline [cytosol] => adrenaline [boundary] Closed in the default model.

430. (reversible)
   adrenaline [boundary] => adrenaline [extracellular]

431. HMR_9095
   adrenaline [extracellular] => adrenaline [boundary]

432. DM_ach[c]
   acetylcholine [cytosol] => acetylcholine [boundary] Closed in the default model.

433. (reversible)
   acetylcholine [boundary] => acetylcholine [extracellular]

434. HMR_9247
   acetylcholine [extracellular] => acetylcholine [boundary]

435. DM_hista[c]
   histamine [cytosol] => histamine [boundary] Closed in the default model.

436. Exchange of Histamine  (reversible)
   histamine [boundary] => histamine [extracellular]

437. Exchange of Histamine
   histamine [extracellular] => histamine [boundary]

438. DM_kynate[c]
   4-hydroxy-2-quinolinecarboxylic acid [cytosol] => 4-hydroxy-2-quinolinecarboxylic acid [boundary] Closed in the default model.

439. DM_nrpphr[c]
   noradrenaline [cytosol] => noradrenaline [boundary] Closed in the default model.

440. (reversible)
   noradrenaline [boundary] => noradrenaline [extracellular]

441. HMR_9093
   noradrenaline [extracellular] => noradrenaline [boundary]

442. DM_tym[c]
   tyramine [cytosol] => tyramine [boundary] Closed in the default model.

443. Exchange of Tyramine (reversible)
   tyramine [boundary] => tyramine [extracellular]

444. Exchange of Tyramine
   tyramine [extracellular] => tyramine [boundary]

445. DM_Lkynr[c]
   kynurenine [cytosol] => kynurenine [boundary] Closed in the default model.

446. Exchange of L-Kynurenine (reversible)
   kynurenine [boundary] => kynurenine [extracellular]

447. Exchange of L-Kynurenine
   kynurenine [extracellular] => kynurenine [boundary]

448. DM_cbl2[m]
   cob(II)alamin [mitochondria] => cob(II)alamin [boundary] Closed in the default model.

449. DM_cbl1[m]
   cob(I)alamin [mitochondria] => cob(I)alamin [boundary] Closed in the default model.

450. DM_btn[m]
   biotin [mitochondria] => biotin [boundary] Closed in the default model.

451. DM_btn[n]
   biotin [nucleus] => biotin [boundary] Closed in the default model.

452. (reversible)
   H2O [boundary] => H2O [extracellular]

453. (reversible)
   O2 [boundary] => O2 [extracellular]

454. (reversible)
   CO2 [boundary] => CO2 [extracellular]

455. (reversible)
   Pi [boundary] => Pi [extracellular]

456. (reversible)
   NH3 [boundary] => NH3 [extracellular]

457. (reversible)
   Na+ [boundary] => Na+ [extracellular]

458. (reversible)
   H+ [boundary] => H+ [extracellular]

459. (reversible)
   K+ [boundary] => K+ [extracellular]

460. (reversible)
   ADP [boundary] => ADP [extracellular]

461. (reversible)
   AMP [boundary] => AMP [extracellular]

462. (reversible)
   CMP [boundary] => CMP [extracellular]

463. (reversible)
   GDP [boundary] => GDP [extracellular]

464. (reversible)
   GTP [boundary] => GTP [extracellular]

465. (reversible)
   H2O2 [boundary] => H2O2 [extracellular]

466. (reversible)
   UDP [boundary] => UDP [extracellular]

467. Exchange of ATP  (reversible)
   ATP [boundary] => ATP [extracellular]

468. Exchange of Flavin Adenine Dinucleotide Oxidized (reversible)
   FAD [boundary] => FAD [extracellular]

469. Exchange of Coenzyme A (reversible)
   CoA [boundary] => CoA [extracellular]

470. Exchange of S-Adenosyl-L-Homocysteine (reversible)
   SAH [boundary] => SAH [extracellular]

471. Exchange of S-Adenosyl-L-Methionine (reversible)
   SAM [boundary] => SAM [extracellular]

472. Exchange of Ppi (reversible)
   PPi [boundary] => PPi [extracellular]

473. Exchange of Ammonia  (reversible)
   NH4+ [boundary] => NH4+ [extracellular]

474. Glycogenin Protein Assembly (arm)
   22 alanine + 12 arginine + 12 asparagine + 26 aspartate + 1400 ATP + 6 cysteine + 15 glutamate + 14 glutamine + 18 glycine + 1400 H2O + 9 histidine + 12 isoleucine + 39 leucine + 18 lysine + 8 methionine + 20 phenylalanine + 15 proline + 31 serine + 25 threonine + 7 tryptophan + 13 tyrosine + 28 valine => pmet_r1402  (cytosol)
   Genes: GYG2 or GYG1

475. Glycogenin Protein Assembly (No1)
   0.015179 prot_O15488 [extracellular] + pmet_r1402 [cytosol] => 1050 ADP [cytosol] + 350 AMP [cytosol] + glycogenin [cytosol] + 1050 Pi [cytosol] + 350 PPi [cytosol]
   Genes: GYG2

476. Glycogenin Protein Assembly (No2)
   0.015179 prot_P46976 [extracellular] + pmet_r1402 [cytosol] => 1050 ADP [cytosol] + 350 AMP [cytosol] + glycogenin [cytosol] + 1050 Pi [cytosol] + 350 PPi [cytosol]
   Genes: GYG1

477. Alkaline Ceramidase 1 (Acer1) Or Alkaline Ceramidase 3 (Acer3) (No1)
   H2O [endoplasmic reticulum] + dihydroceramide pool [endoplasmic reticulum] + 1.6614e-07 prot_Q9NUN7 [extracellular] => sphinganine [endoplasmic reticulum] + R Total [endoplasmic reticulum]
   Genes: ACER3

478. Alkaline Ceramidase 2 (Acer2) Or Alkaline Ceramidase 3 (Acer3) (No1)
   ceramide pool [Golgi apparatus] + H2O [Golgi apparatus] + 1.6614e-07 prot_Q9NUN7 [extracellular] => sphingosine [Golgi apparatus] + R Total [Golgi apparatus]
   Genes: ACER3

479. HMR_7108
   benzo[a]pyrene [extracellular] => benzo[a]pyrene [boundary]

480. (reversible)
   benzo[a]pyrene [boundary] => benzo[a]pyrene [extracellular]

481. HMR_7110
   naphthalene [extracellular] => naphthalene [boundary]

482. (reversible)
   naphthalene [boundary] => naphthalene [extracellular]

483. HMR_7112
   aflatoxin B1 [extracellular] => aflatoxin B1 [boundary]

484. (reversible)
   aflatoxin B1 [boundary] => aflatoxin B1 [extracellular]

485. HMR_7114
   trichloroethene [extracellular] => trichloroethene [boundary]

486. (reversible)
   trichloroethene [boundary] => trichloroethene [extracellular]

487. HMR_7116
   bromobenzene [extracellular] => bromobenzene [boundary]

488. (reversible)
   bromobenzene [boundary] => bromobenzene [extracellular]

489. HMR_7118
   7,12-dimethylbenz[a]anthracene [extracellular] => 7,12-dimethylbenz[a]anthracene [boundary]

490. (reversible)
   7,12-dimethylbenz[a]anthracene [boundary] => 7,12-dimethylbenz[a]anthracene [extracellular]

491. HMR_7120
   4-(n-nitrosomethylamino)-1-(3-pyridyl)-1-butanone [extracellular] => 4-(n-nitrosomethylamino)-1-(3-pyridyl)-1-butanone [boundary]

492. (reversible)
   4-(n-nitrosomethylamino)-1-(3-pyridyl)-1-butanone [boundary] => 4-(n-nitrosomethylamino)-1-(3-pyridyl)-1-butanone [extracellular]

493. HMR_7122
   1-nitronaphthalene [extracellular] => 1-nitronaphthalene [boundary]

494. (reversible)
   1-nitronaphthalene [boundary] => 1-nitronaphthalene [extracellular]

495. HMR_7124
   1,1-dichloroethylene [extracellular] => 1,1-dichloroethylene [boundary]

496. (reversible)
   1,1-dichloroethylene [boundary] => 1,1-dichloroethylene [extracellular]

497. HMR_7126
   1,2-dibromoethane [extracellular] => 1,2-dibromoethane [boundary]

498. (reversible)
   1,2-dibromoethane [boundary] => 1,2-dibromoethane [extracellular]

499. HMR_9024
   chylomicron [extracellular] => chylomicron [boundary]

500. (reversible)
   chylomicron [boundary] => chylomicron [extracellular]

501. HMR_9808
   propanoate [extracellular] => propanoate [boundary]

502. (reversible)
   propanoate [boundary] => propanoate [extracellular]

503. HMR_9809
   butyrate [extracellular] => butyrate [boundary]

504. (reversible)
   butyrate [boundary] => butyrate [extracellular]

505. HMR_9810
   valeric acid [extracellular] => valeric acid [boundary]

506. (reversible)
   valeric acid [boundary] => valeric acid [extracellular]

507. HMR_9811
   hexanoic acid [extracellular] => hexanoic acid [boundary]

508. (reversible)
   hexanoic acid [boundary] => hexanoic acid [extracellular]

509. HMR_9812
   heptylic acid [extracellular] => heptylic acid [boundary]

510. (reversible)
   heptylic acid [boundary] => heptylic acid [extracellular]

511. HMR_9813
   octanoic acid [extracellular] => octanoic acid [boundary]

512. (reversible)
   octanoic acid [boundary] => octanoic acid [extracellular]

513. HMR_9814
   nonanoic acid [extracellular] => nonanoic acid [boundary]

514. (reversible)
   nonanoic acid [boundary] => nonanoic acid [extracellular]

515. HMR_9815
   decanoic acid [extracellular] => decanoic acid [boundary]

516. (reversible)
   decanoic acid [boundary] => decanoic acid [extracellular]

517. HMR_9816
   undecylic acid [extracellular] => undecylic acid [boundary]

518. (reversible)
   undecylic acid [boundary] => undecylic acid [extracellular]

519. HMR_9033
   NEFA blood pool in [extracellular] => NEFA blood pool in [boundary]

520. (reversible)
   NEFA blood pool in [boundary] => NEFA blood pool in [extracellular]

521. HMR_9034
   glucose [extracellular] => glucose [boundary]

522. (reversible)
   glucose [boundary] => glucose [extracellular]

523. HMR_9036
   linolenate [extracellular] => linolenate [boundary]

524. (reversible)
   linolenate [boundary] => linolenate [extracellular]

525. HMR_9037
   phytanic acid [extracellular] => phytanic acid [boundary]

526. (reversible)
   phytanic acid [boundary] => phytanic acid [extracellular]

527. HMR_9049
   VLDL [extracellular] => VLDL [boundary]

528. (reversible)
   VLDL [boundary] => VLDL [extracellular]

529. HMR_9052
   chylomicron remnant [extracellular] => chylomicron remnant [boundary]

530. (reversible)
   chylomicron remnant [boundary] => chylomicron remnant [extracellular]

531. HMR_9053
   VLDL remnant [extracellular] => VLDL remnant [boundary]

532. (reversible)
   VLDL remnant [boundary] => VLDL remnant [extracellular]

533. HMR_9055
   LDL remnant [extracellular] => LDL remnant [boundary]

534. (reversible)
   LDL remnant [boundary] => LDL remnant [extracellular]

535. HMR_9074
   sulfate [extracellular] => sulfate [boundary]

536. (reversible)
   sulfate [boundary] => sulfate [extracellular]

537. HMR_9075
   urate [extracellular] => urate [boundary]

538. (reversible)
   urate [boundary] => urate [extracellular]

539. HMR_9076
   Fe2+ [extracellular] => Fe2+ [boundary]

540. (reversible)
   Fe2+ [boundary] => Fe2+ [extracellular]

541. HMR_9078
   HCO3- [extracellular] => HCO3- [boundary]

542. (reversible)
   HCO3- [boundary] => HCO3- [extracellular]

543. HMR_9080
   zinc [extracellular] => zinc [boundary]

544. (reversible)
   zinc [boundary] => zinc [extracellular]

545. HMR_9082
   Ca2+ [extracellular] => Ca2+ [boundary]

546. (reversible)
   Ca2+ [boundary] => Ca2+ [extracellular]

547. HMR_9084
   ethanolamine [extracellular] => ethanolamine [boundary]

548. (reversible)
   ethanolamine [boundary] => ethanolamine [extracellular]

549. HMR_9085
   glycerol [extracellular] => glycerol [boundary]

550. (reversible)
   glycerol [boundary] => glycerol [extracellular]

551. HMR_9086
   acetate [extracellular] => acetate [boundary]

552. (reversible)
   acetate [boundary] => acetate [extracellular]

553. HMR_9087
   ornithine [extracellular] => ornithine [boundary]

554. (reversible)
   ornithine [boundary] => ornithine [extracellular]

555. HMR_9094
   5-hydroxy-L-tryptophan [extracellular] => 5-hydroxy-L-tryptophan [boundary]

556. (reversible)
   5-hydroxy-L-tryptophan [boundary] => 5-hydroxy-L-tryptophan [extracellular]

557. HMR_9096
   Fe3+ [extracellular] => Fe3+ [boundary]

558. (reversible)
   Fe3+ [boundary] => Fe3+ [extracellular]

559. HMR_9097
   D-aspartate [extracellular] => D-aspartate [boundary]

560. (reversible)
   D-aspartate [boundary] => D-aspartate [extracellular]

561. HMR_9098
   D-alanine [extracellular] => D-alanine [boundary]

562. (reversible)
   D-alanine [boundary] => D-alanine [extracellular]

563. HMR_9099
   ethanol [extracellular] => ethanol [boundary]

564. (reversible)
   ethanol [boundary] => ethanol [extracellular]

565. HMR_9100
   5-formyl-THF [extracellular] => 5-formyl-THF [boundary]

566. (reversible)
   5-formyl-THF [boundary] => 5-formyl-THF [extracellular]

567. HMR_9101
   PNP [extracellular] => PNP [boundary]

568. (reversible)
   PNP [boundary] => PNP [extracellular]

569. HMR_9105
   thiamin-P [extracellular] => thiamin-P [boundary]

570. (reversible)
   thiamin-P [boundary] => thiamin-P [extracellular]

571. HMR_9107
   heme [extracellular] => heme [boundary]

572. (reversible)
   heme [boundary] => heme [extracellular]

573. HMR_9110
   biocytin [extracellular] => biocytin [boundary]

574. (reversible)
   biocytin [boundary] => biocytin [extracellular]

575. HMR_9111
   heparan sulfate proteoglycan [extracellular] => heparan sulfate proteoglycan [boundary]

576. (reversible)
   heparan sulfate proteoglycan [boundary] => heparan sulfate proteoglycan [extracellular]

577. HMR_9113
   keratan sulfate I [extracellular] => keratan sulfate I [boundary]

578. (reversible)
   keratan sulfate I [boundary] => keratan sulfate I [extracellular]

579. HMR_9114
   keratan sulfate I, degradation product 1 [extracellular] => keratan sulfate I, degradation product 1 [boundary]

580. (reversible)
   keratan sulfate I, degradation product 1 [boundary] => keratan sulfate I, degradation product 1 [extracellular]

581. HMR_9115
   keratan sulfate II (core 2-linked) [extracellular] => keratan sulfate II (core 2-linked) [boundary]

582. (reversible)
   keratan sulfate II (core 2-linked) [boundary] => keratan sulfate II (core 2-linked) [extracellular]

583. HMR_9116
   keratan sulfate II (core 4-linked) [extracellular] => keratan sulfate II (core 4-linked) [boundary]

584. (reversible)
   keratan sulfate II (core 4-linked) [boundary] => keratan sulfate II (core 4-linked) [extracellular]

585. HMR_9117
   chondroitin sulfate A (GalNAc4S-GlcA) proteoglycan [extracellular] => chondroitin sulfate A (GalNAc4S-GlcA) proteoglycan [boundary]

586. (reversible)
   chondroitin sulfate A (GalNAc4S-GlcA) proteoglycan [boundary] => chondroitin sulfate A (GalNAc4S-GlcA) proteoglycan [extracellular]

587. HMR_9118
   chondroitin sulfate B - dermatan sulfate (IdoA2S-GalNAc4S) proteoglycan [extracellular] => chondroitin sulfate B - dermatan sulfate (IdoA2S-GalNAc4S) proteoglycan [boundary]

588. (reversible)
   chondroitin sulfate B - dermatan sulfate (IdoA2S-GalNAc4S) proteoglycan [boundary] => chondroitin sulfate B - dermatan sulfate (IdoA2S-GalNAc4S) proteoglycan [extracellular]